De Novo Triacylglycerol Biosynthesis TG(i-24:0/i-24:0/10:0) (SMP0043292, PW044196)

Organism: Homo sapiens
Category: Metabolic

Summary
A triglyceride (TG, triacylglycerol, TAG, or triacylglyceride) is an ester derived from glycerol and three fatty acids. Triglycerides are the main constituents of body fat in humans and other animals, as well as vegetable fat. They are also present in the blood to enable the bidirectional transference of adipose fat and blood glucose from the liver, and are a major component of human skin oils. (Wikipedia) De novo biosynthesis of triglycerides is also known as the phosphatidic acid pathway, and it is mainly associated with the liver and adipose tissue. All membrane-localized enzymes are coloured dark green in the image. First, dihydroxyacetone phosphate (or glycerone phosphate) from glycolysis is used by the cytosolic enzyme glycerol-3-phosphate dehydrogenase [NAD(+)] to synthesize sn-glycerol 3-phosphate. Second, the mitochondrial outer membrane enzyme glycerol-3-phosphate acyltransferase esterifies an acyl-group to the sn-1 position of sn-glycerol 3-phosphate to form 1-acyl-sn-glycerol 3-phosphate (lysophosphatidic acid or LPA). The next three steps are localized to the endoplasmic reticulum membrane. The enzyme 1-acyl-sn-glycerol-3-phosphate acyltransferase converts LPA into phosphatidic acid (1,2-diacyl-sn-glycerol 3-phosphate) by esterifying an acyl-group to the sn-2 position of the glycerol backbone. Next, magnesium-dependent phosphatidate phosphatase catalyzes the conversion of phosphatidic acid into diacylglycerol. Last, the enzyme diacylglycerol O-acyltransferase synthesizes triacylglycerol from diacylglycerol and a fatty acyl-CoA.

Proteins
Glycerol-3-phosphate acyltransferase 1, mitochondrial (GPAM, Q9HCL2); Glycerol-3-phosphate dehydrogenase [NAD(+)], cytoplasmic (GPD1, P21695); 1-acyl-sn-glycerol-3-phosphate acyltransferase alpha (AGPAT1, Q99943); Diacylglycerol O-acyltransferase 1 (DGAT1, O75907); Phosphatidate phosphatase LPIN1 (LPIN1, Q14693)

Metabolites
Coenzyme A; DG(i-24:0/i-24:0/0:0); Decanoyl-CoA; Dihydroxyacetone phosphate; Glycerol 3-phosphate; Hydrogen Ion; Isotetracosanoyl-CoA; LPA(i-24:0/0:0); NAD; NADH; PA(i-24:0/i-24:0); Phosphate; TG(i-24:0/i-24:0/10:0); Water

Reactions and transport
1. NADH + Dihydroxyacetone phosphate + Hydrogen Ion => NAD + Glycerol 3-phosphate; catalysed by Glycerol-3-phosphate dehydrogenase [NAD(+)], cytoplasmic (GPD1)
2. Isotetracosanoyl-CoA + Glycerol 3-phosphate => Coenzyme A + LPA(i-24:0/0:0); catalysed by Glycerol-3-phosphate acyltransferase 1, mitochondrial (GPAM)
3. Isotetracosanoyl-CoA + LPA(i-24:0/0:0) => Coenzyme A + PA(i-24:0/i-24:0); catalysed by 1-acyl-sn-glycerol-3-phosphate acyltransferase alpha (AGPAT1)
4. Water + PA(i-24:0/i-24:0) => Phosphate + DG(i-24:0/i-24:0/0:0); catalysed by Phosphatidate phosphatase LPIN1 (LPIN1)
5. Decanoyl-CoA + DG(i-24:0/i-24:0/0:0) => TG(i-24:0/i-24:0/10:0) + Coenzyme A; catalysed by Diacylglycerol O-acyltransferase 1 (DGAT1)

Linked pathways
Glycolysis via Dihydroxyacetone phosphate

References
PMID 18238778, PMID 21873652, PMID 16214399, PMID 8944226, PMID 24549054, PMID 7772607, PMID 14702039, PMID 17974005